AGORA2 Bacillus cereus Rock4 18: Aminobenzoate degradation
Organism: Bacillus cereus Rock4 18
6 reactions and 17 genes.

1. 4 hydroxybenzoate carboxy lyase phenol forming
   4-hydroxybenzoate + proton <-> Carbon dioxide + Phenol  (cytosol)
   Genes: BCERE0024_RS20050 or WP_001254986.1

2. Aryl dialkyl phosphate hydrolase
   Aryl dialkyl phosphate + Water <-> Dialkyl phosphate + proton + Phenol  (cytosol)
   Genes: BCERE0024_RS05920 or WP_000687392.1

3. 4-Nitrophenyl phosphate phosphohydrolase, EC 3.1.3.1, 3.1.3.2, 3.1.3.41
   4-nitrophenyl phosphate(2-) + Water -> proton + hydrogenphosphate + 4-Hydroxynitrobenzene, p-Nitrophenol  (cytosol)
   Genes: WP_000454873.1 or BCERE0024_RS13690 or WP_000455364.1 or WP_000418929.1 or WP_000977072.1 or WP_000085634.1 or WP_000714918.1 or WP_000435006.1 or BCERE0024_RS20010 or WP_000434868.1

4. Acylamide aminohydrolase, EC 3.5.1.4
   Benzamide + Water -> benzoate + Ammonium  (cytosol)
   Genes: BCERE0024_RS19065

5. Digallate acylhydrolase
   Digallate + Water <-> 2 Gallate + proton  (cytosol)
   Genes: WP_000594848.1

6. mandelamide hydrolase
   Water + (R)-Mandelamide <-> Ammonium + (R)-Mandelate  (cytosol)
   Genes: WP_001194976.1

Genes: BCERE0024_RS20050, WP_001254986.1, WP_000454873.1, BCERE0024_RS13690, WP_000455364.1, WP_000418929.1, WP_000977072.1, WP_000085634.1, WP_000714918.1, WP_000435006.1, BCERE0024_RS20010, WP_000434868.1, BCERE0024_RS05920, WP_000687392.1, BCERE0024_RS19065, WP_000594848.1, WP_001194976.1